One subsystem of Path2Models BMID000000142148, a genome-scale metabolic model of Shewanella putrefaciens (strain 200): 4 reactions and 4 genes.
The model assigns no subsystems; reactions are grouped by the KEGG pathway of their KEGG reaction, so a group may be only a fragment of its pathway. Arrows are two-way because the pipeline did not curate directions.

reaction | equation | compartment | EC | gene rule | PMID
(S)-3-Hydroxybutanoyl-CoA hydro-lyase | H2O + crotonoyl-CoA(4-) <-> (S)-3-hydroxybutanoyl-CoA(4-) | intracellular | 4.2.1.-, 4.2.1.116, 4.2.1.17, 4.2.1.55 | Sput200_0013 or Sput200_2483 | -
(S)-3-Hydroxybutanoyl-CoA:NADP+ oxidoreductase | H(+) + acetoacetyl-CoA(4-) + NADPH <-> (S)-3-hydroxybutanoyl-CoA(4-) + NADP(+) | intracellular | 1.1.1.157, 1.1.1.35 | Sput200_0013 or Sput200_2483 | -
Acetyl-CoA:acetyl-CoA C-acetyltransferase | CoA + acetoacetyl-CoA(4-) <-> 2 acetyl-CoA(4-) | intracellular | 2.3.1.16, 2.3.1.9 | Sput200_1412 | -
acetaldehyde:NAD+ oxidoreductase (CoA-acetylating) | H(+) + NADH(2-) + acetyl-CoA(4-) <-> CoA + acetaldehyde + NAD(+) | intracellular | 1.2.1.10 | Sput200_2181 | -

Genes: Sput200_0013, Sput200_2483, Sput200_1412, Sput200_2181

Subsystem: Benzoate degradation